KBase model GCF_000196815.1: Lipopolysaccharide biosynthesis
Organism: Nitrospira defluvii
18 reactions and 10 genes.
The model file names no subsystems; reactions are grouped by the subsystem or pathway that their identifiers have in BiGG, VMH, KEGG or MetaCyc, so a group may be only a fragment of its pathway.

reaction | equation | compartment | EC | gene rule | PMID
phosphoenolpyruvate:D-arabinose-5-phosphate C-(1-carboxyvinyl)transferase (phosphate-hydrolysing, 2-carboxy-2-oxoethyl-forming) | H2O + Phosphoenolpyruvate + D-Arabinose5-phosphate => Phosphate + 3-Deoxy-D-manno-octulosonate8-phosphate | cytosol | 2.5.1.55, 4.1.2.16 | NIDE_RS11730 | -
3-Deoxy-D-manno-octulosonate-8-phosphate 8-phosphohydrolase | H2O + 3-Deoxy-D-manno-octulosonate8-phosphate => Phosphate + KDO | cytosol | 3.1.3.45 | NIDE_RS13660 | -
CTP:3-deoxy-D-manno-octulosonate cytidylyltransferase | CTP + KDO => PPi + H+ + CMP-KDO | cytosol | 2.7.7.38 | NIDE_RS11720 | -
CMP-3-deoxy-D-manno-oct-2-ulosonate:(KDO)-lipid IVA 3-deoxy-D-manno-oct-2-ulosonate transferase | CMP-KDO + KDO-lipid IV(A) <=> CMP + H+ + kdo2-lipid iva | cytosol | 2.4.99.13 | NIDE_RS13895 | -
Endotoxin Synthesis (lauroyl transferase) | kdo2-lipid iva + Dodecanoyl-ACP => Lauroyl-KDO2-lipid IV(A) + ACP | cytosol | 2.3.1.-, 2.3.1.241 | NIDE_RS06930 | -
Endotoxin Synthesis (myristoyl transferase) | Lauroyl-KDO2-lipid IV(A) + Myristoyl-ACP => kdo2-lipid a + ACP | cytosol | 2.3.1.- | - | -
CMP-3-deoxy-D-manno-oct-2-ulosonate:lipid IVA 3-deoxy-D-manno-oct-2-ulosonate transferase | CMP-KDO + Lipid IV(A) <=> CMP + H+ + KDO-lipid IV(A) | cytosol | 2.4.99.12 | NIDE_RS13895 | -
(R)-3-Hydroxytetradecanoly-[acyl-carrier-protein]:UDP-N-acetyl-glucosamine 3-O-(3-hydroxytetradecanoyl)transferase | UDP-N-acetylglucosamine + H+ + HMA => UDP-3-O-(beta-hydroxymyristoyl)-N-acetylglucosamine + ACP | cytosol | 2.3.1.129 | NIDE_RS13925 | -
UDP-3-O-[(3R)-3-hydroxymyristoyl]-N-acetylglucosamine amidohydrolase | H2O + UDP-3-O-(beta-hydroxymyristoyl)-N-acetylglucosamine <=> Acetate + UDP-3-O-(beta-hydroxymyristoyl)-D-glucosamine | cytosol | 3.5.1.108 | NIDE_RS00755 | -
(3R)-3-hydroxymyristoyl-[acyl-carrier protein]:UDP-3-O-[(3R)-3-hydroxymyristoyl]-alpha-D-glucosamine N-acetyltransferase | UDP-3-O-(beta-hydroxymyristoyl)-D-glucosamine + HMA => UDP-2,3-bis(3-hydroxytetradecanoyl)glucosamine + ACP | cytosol | 2.3.1.191 | NIDE_RS12135 | -
UDP-2,3-bis(3-hydroxytetradecanoyl)glucosamine:2,3-bis-(3-hydroxytetradecanoyl)-alpha-D-glucosaminyl-1-phosphate 2,3-bis(3-hydroxytetradecanoyl)-glucosaminyltransferase | UDP-2,3-bis(3-hydroxytetradecanoyl)glucosamine + Lipid X <=> UDP + Lipid A disaccharide | cytosol | 2.4.1.182 | NIDE_RS13910 | -
ATP:2,3,2',3'-tetrakis(3-hydroxytetradecanoyl)-D-glucosaminyl-beta-D-1,6-glucosaminyl-alpha-phosphate 4-O'-phosphotransferase | ATP + Lipid A disaccharide <=> ADP + H+ + Lipid IV(A) | cytosol | 2.7.1.130 | NIDE_RS13890 | -
UDP-2,3-bis[(3R)-3-hydroxymyristoyl]-alpha-D-glucosamine 2,3-bis[(3R)-3-hydroxymyristoyl]-beta-D-glucosaminyl 1-phosphate phosphohydrolase | H2O + UDP-2,3-bis(3-hydroxytetradecanoyl)glucosamine => 2 H+ + UMP + Lipid X | cytosol | 3.6.1.54 | - | -
D-glycero-beta-D-manno-heptose-7-phosphate aldose-ketose-isomerase | Sedoheptulose7-phosphate => D-Glycero-D-manno-heptose7-phosphate | cytosol | 5.3.1.28 | - | -
ATP:D-glycero-beta-D-manno-heptose 7-phosphate 1-phosphotransferase | ATP + D-Glycero-D-manno-heptose7-phosphate => ADP + H+ + D-Glycero-D-manno-heptose1-7-bisphosphate | cytosol | 2.7.1.167 | - | -
D-glycero-beta-D-manno-heptose 1,7-bisphosphate 7-phosphohydrolase | H2O + D-Glycero-D-manno-heptose1-7-bisphosphate => Phosphate + D-Glycero-D-manno-heptose1-phosphate | cytosol | 3.1.3.82 | - | -
ATP:D-glycero-beta-D-manno-heptose 1-phosphate adenylyltransferase | ATP + D-Glycero-D-manno-heptose1-phosphate => PPi + ADP-D-glycero-D-manno-heptose | cytosol | 2.7.7.70 | - | -
ADP-D-glycero-D-manno-heptose 6-epimerase | ADP-D-glycero-D-manno-heptose => ADP-L-glycero-D-manno-heptose | cytosol | 5.1.3.20 | - | -

Genes: NIDE_RS13890, NIDE_RS11730, NIDE_RS13660, NIDE_RS13910, NIDE_RS12135, NIDE_RS00755, NIDE_RS11720, NIDE_RS06930, NIDE_RS13895, NIDE_RS13925